Phenylalanine metabolism in Clostridioides difficile 6503
Subsystem of AGORA2 Clostridioides difficile 6503, a genome-scale metabolic model of Clostridioides difficile 6503, version 2.01. It holds 20 reactions and 28 genes.

- D-Erythrose 4-phosphate + H2O + Phosphoenolpyruvate => 2-Dehydro-3-deoxy-D-arabino-heptonate 7-phosphate + phosphate in the cytosol. 3-deoxy-D-arabino-heptulosonate 7-phosphate synthetase (EC 4.1.2.15), encoded by (CDF6503_RS0113610 or CDF6503_RS0115635) and unknown genes.
- 2-Dehydro-3-deoxy-D-arabino-heptonate 7-phosphate => 3-Dehydroquinate + phosphate in the cytosol. 3-dehydroquinate synthase (EC 4.2.3.4), encoded by CDF6503_RS0115640 or WP_038811840.1.
- 3-Dehydroquinate => 3-Dehydroshikimate + H2O in the cytosol. 3-dehydroquinate dehydratase, irreversible (EC 4.2.1.10), encoded by CDF6503_RS0115445.
- 3-Dehydroshikimate + H+ + NADPH <=> NADP+ + Shikimate in the cytosol. shikimate dehydrogenase (EC 1.1.1.25), encoded by CDF6503_RS0115660 or CDF6503_RS0106080 or (WP_038810578.1 or WP_038811843.1).
- ATP + Shikimate => ADP + H+ + Shikimate 5-phosphate in the cytosol. shikimate kinase (EC 2.7.1.71), encoded by 691160.5.3218_1.peg.
- Phosphoenolpyruvate + Shikimate 5-phosphate <=> 5-O-(1-Carboxyvinyl)-3-phosphoshikimate + phosphate in the cytosol. 3-phosphoshikimate 1-carboxyvinyltransferase (EC 2.5.1.19), encoded by 691160.5.3213_6.peg.
- 5-O-(1-Carboxyvinyl)-3-phosphoshikimate => chorismate + phosphate in the cytosol. chorismate synthase (EC 4.2.3.5), encoded by 691160.5.3214_9.peg or 691160.5.3215_9.peg.
- chorismate => Prephenate in the cytosol. chorismate mutase (EC 5.4.99.5), encoded by 691160.5.3216_10_13.peg.
- L-Arogenate + Oxaloacetate <=> L-aspartate + Prephenate in the cytosol. L-arogenate:2-oxoglutarate aminotransferase (EC 2.6.1.57), encoded by 691160.5.1354_20.peg or 691160.5.1746_16_21.peg or 691160.5.1746_16_21.peg or 691160.5.1825_21.peg or 691160.5.2322_16_21.peg or 691160.5.2322_16_21.peg or 691160.5.2713_21.peg or 691160.5.2893_21.peg or 691160.5.3142_21.peg or 691160.5.347_20.peg or 691160.5.366_21.peg or 691160.5.45_21.peg or 691160.5.594_21.peg or 691160.5.728_21.peg.
- H+ + Prephenate => CO2 + H2O + keto-phenylpyruvate in the cytosol. prephenate dehydratase (EC 4.2.1.51), encoded by 691160.5.3216_10_13.peg.
- CoA + Oxidized ferredoxin + H+ + keto-phenylpyruvate <=> CO2 + Reduced ferredoxin + phenylacetyl-CoA(4-) in the cytosol. indolepyruvate ferredoxin oxidoreductase (phenylpyvurate) (EC 1.2.7.8), no gene assigned.
- trans-Cinnamate + Reduced ferredoxin <=> Oxidized ferredoxin + Phenylpropanoate in the cytosol. Cinnamate reductase, no gene assigned.
- ATP + CoA + phenylacetate <=> AMP + phenylacetyl-CoA(4-) + Diphosphate in the cytosol. phenylacetate-CoA ligase (EC 6.2.1.30), no gene assigned.
- 2-Oxoglutarate + L-phenylalanine <=> L-glutamate + keto-phenylpyruvate in the cytosol. Phenylalanine Transaminase (EC 2.6.1.1, 2.6.1.42, 2.6.1.5, 2.6.1.57, 2.6.1.58, 2.6.1.9), encoded by 691160.5.1354_20.peg or 691160.5.1746_16_21.peg or 691160.5.1746_16_21.peg or 691160.5.1825_21.peg or 691160.5.2322_16_21.peg or 691160.5.2322_16_21.peg or 691160.5.2713_21.peg or 691160.5.2893_21.peg or 691160.5.3142_21.peg or 691160.5.347_20.peg or 691160.5.366_21.peg or 691160.5.45_21.peg or 691160.5.594_21.peg or 691160.5.728_21.peg.
- H+ + keto-phenylpyruvate => CO2 + phenylacetaldehyde in the cytosol. Phenylpyruvate decarboxylase, encoded by WP_022617147.1.
- NAD+ + Phenyllactate <=> H+ + NADH + keto-phenylpyruvate in the cytosol. Phenyllactate oxidoreductase (EC 1.1.1.222, 1.1.1.237), no gene assigned.
- H2O + 2-Hydroxy-6-oxonona-2,4-diene-1,9-dioate => H+ + 2-Oxopent-4-enoate + Succinate in the cytosol. 2-hydroxy-6-ketonona-2,4-dienedioic acid hydrolase (EC 3.7.1.-), encoded by CDF6503_RS0103610.
- H2O + 2-hydroxy-6-ketononatrienedioate => Fumarate + H+ + 2-Oxopent-4-enoate in the cytosol. 2-hydroxy-6-ketononotrienedioate hydrolase (EC 3.7.1.14), encoded by CDF6503_RS0103610.
- trans-4-coumarate + H+ <=> 4-Vinylphenol + CO2 in the cytosol. phenylacrylic acid decarboxylase, encoded by WP_022617147.1.
- Phenyllactate => trans-Cinnamate + H2O in the cytosol. Phenyllactate dehydratase, no gene assigned.